A KEGG organism pathway
Organism: Secondary endosymbiont of Trabutina mannipara (Prokaryotes > Bacteria > Enterobacteria > unclassified mealybug symbionts)
Genes are placed on KEGG's reference pathway by orthology. The organism may not use every step.
Only part of this genome's gene assignments is listed here.

[Genes]
* rnc (TRABTM_A_01860): ribonuclease III [K03685; EC 3.1.26.3]

Name of this pathway: Ribosome biogenesis in eukaryotes - Secondary endosymbiont of Trabutina mannipara
KEGG pathway senm03008
Class: Genetic Information Processing > Translation
